Metabolic pathways - Pseudomonas aeruginosa PA1R (part 2 of 10)
KEGG pathway paer01100
Organism: Pseudomonas aeruginosa PA1R (Prokaryotes > Bacteria > other Gammaproteobacteria > Pseudomonas)
Derived from the reference map by orthology, which does not show that the pathway is active here.

De novo purine biosynthesis, PRPP + glutamine => IMP (module M00048, complete in this genome)
(1) 5-Phospho-alpha-D-ribose 1-diphosphate + L-Glutamine <=> 5-Phosphoribosylamine. 5-Phosphoribosylamine + Diphosphate + L-Glutamate <=> L-Glutamine + 5-Phospho-alpha-D-ribose 1-diphosphate + H2O (R01072, EC 2.4.2.14). Catalysed by amidophosphoribosyltransferase: PA1R_gp0947.
(2) 5-Phosphoribosylamine <=> 5'-Phosphoribosylglycinamide. ATP + 5-Phosphoribosylamine + Glycine <=> ADP + Orthophosphate + 5'-Phosphoribosylglycinamide (R04144, EC 6.3.4.13). Catalysed by phosphoribosylamine---glycine ligase: PA1R_gp2776.
(3) 5'-Phosphoribosylglycinamide <=> 5'-Phosphoribosyl-N-formylglycinamide. 10-Formyltetrahydrofolate + 5'-Phosphoribosylglycinamide <=> Tetrahydrofolate + 5'-Phosphoribosyl-N-formylglycinamide (R04325, EC 2.1.2.2). Catalysed by phosphoribosylglycinamide formyltransferase 1: PA1R_gp4471. Alternatively: Formate + ATP + 5'-Phosphoribosylglycinamide <=> ADP + Orthophosphate + 5'-Phosphoribosyl-N-formylglycinamide (R06974, EC 6.3.1.21). Catalysed by phosphoribosylglycinamide formyltransferase 2: PA1R_gp1608.
(4) 5'-Phosphoribosyl-N-formylglycinamide <=> 2-(Formamido)-N1-(5'-phosphoribosyl)acetamidine. ATP + 5'-Phosphoribosyl-N-formylglycinamide + L-Glutamine + H2O <=> ADP + Orthophosphate + 2-(Formamido)-N1-(5'-phosphoribosyl)acetamidine + L-Glutamate (R04463, EC 6.3.5.3). Catalysed by phosphoribosylformylglycinamidine synthase: PA1R_gp1620.
(5) 2-(Formamido)-N1-(5'-phosphoribosyl)acetamidine <=> Aminoimidazole ribotide. ATP + 2-(Formamido)-N1-(5'-phosphoribosyl)acetamidine <=> ADP + Orthophosphate + Aminoimidazole ribotide (R04208, EC 6.3.3.1). Catalysed by phosphoribosylformylglycinamidine cyclo-ligase: PA1R_gp4472.
(6) Aminoimidazole ribotide <=> 5-Carboxyamino-1-(5-phospho-D-ribosyl)imidazole. ATP + Aminoimidazole ribotide + HCO3- <=> ADP + Orthophosphate + 5-Carboxyamino-1-(5-phospho-D-ribosyl)imidazole (R07404, EC 6.3.4.18). Catalysed by 5-(carboxyamino)imidazole ribonucleotide synthase: PA1R_gp3358.
(7) 5-Carboxyamino-1-(5-phospho-D-ribosyl)imidazole <=> 1-(5-Phospho-D-ribosyl)-5-amino-4-imidazolecarboxylate (R07405, EC 5.4.99.18). Catalysed by 5-(carboxyamino)imidazole ribonucleotide mutase: PA1R_gp3359.
(8) 1-(5-Phospho-D-ribosyl)-5-amino-4-imidazolecarboxylate <=> 1-(5'-Phosphoribosyl)-5-amino-4-(N-succinocarboxamide)-imidazole. ATP + 1-(5-Phospho-D-ribosyl)-5-amino-4-imidazolecarboxylate + L-Aspartate <=> ADP + Orthophosphate + 1-(5'-Phosphoribosyl)-5-amino-4-(N-succinocarboxamide)-imidazole (R04591, EC 6.3.2.6). Catalysed by phosphoribosylaminoimidazole-succinocarboxamide synthase: PA1R_gp4610.
(9) 1-(5'-Phosphoribosyl)-5-amino-4-(N-succinocarboxamide)-imidazole <=> 1-(5'-Phosphoribosyl)-5-amino-4-imidazolecarboxamide. 1-(5'-Phosphoribosyl)-5-amino-4-(N-succinocarboxamide)-imidazole <=> Fumarate + 1-(5'-Phosphoribosyl)-5-amino-4-imidazolecarboxamide (R04559, EC 4.3.2.2). Catalysed by adenylosuccinate lyase: PA1R_gp0430.
(10) 1-(5'-Phosphoribosyl)-5-amino-4-imidazolecarboxamide <=> 1-(5'-Phosphoribosyl)-5-formamido-4-imidazolecarboxamide. 10-Formyltetrahydrofolate + 1-(5'-Phosphoribosyl)-5-amino-4-imidazolecarboxamide <=> Tetrahydrofolate + 1-(5'-Phosphoribosyl)-5-formamido-4-imidazolecarboxamide (R04560, EC 2.1.2.3). Catalysed by phosphoribosylaminoimidazolecarboxamide formyltransferase / IMP cyclohydrolase: PA1R_gp2775.
(11) 1-(5'-Phosphoribosyl)-5-formamido-4-imidazolecarboxamide <=> IMP. IMP + H2O <=> 1-(5'-Phosphoribosyl)-5-formamido-4-imidazolecarboxamide (R01127, EC 3.5.4.10). Catalysed by phosphoribosylaminoimidazolecarboxamide formyltransferase / IMP cyclohydrolase: PA1R_gp2775.

Valine/isoleucine biosynthesis, pyruvate => valine / 2-oxobutanoate => isoleucine (module M00019, complete in this genome)
(1) Pyruvate <=> (S)-2-Acetolactate. (S)-2-Acetolactate + CO2 <=> 2 Pyruvate (R00226, EC 2.2.1.6). Catalysed by acetolactate synthase I/II/III large subunit: PA1R_gp2071, PA1R_gp2612, PA1R_gp5013; acetolactate synthase I/III small subunit: PA1R_gp2611.
(2) (S)-2-Acetolactate <=> 3-Hydroxy-3-methyl-2-oxobutanoic acid (R05071, EC 1.1.1.86). Catalysed by ketol-acid reductoisomerase: PA1R_gp2610.
(3) 3-Hydroxy-3-methyl-2-oxobutanoic acid => (R)-2,3-Dihydroxy-3-methylbutanoate. (R)-2,3-Dihydroxy-3-methylbutanoate + NADP+ <=> 3-Hydroxy-3-methyl-2-oxobutanoic acid + NADPH + H+ (R04440, EC 1.1.1.86). Catalysed by ketol-acid reductoisomerase: PA1R_gp2610.
- Alternative to steps 2-3: (S)-2-Acetolactate => (R)-2,3-Dihydroxy-3-methylbutanoate. (R)-2,3-Dihydroxy-3-methylbutanoate + NADP+ <=> (S)-2-Acetolactate + NADPH + H+ (R04439, EC 1.1.1.86). Catalysed by ketol-acid reductoisomerase: PA1R_gp2610.
(4) (R)-2,3-Dihydroxy-3-methylbutanoate <=> 3-Methyl-2-oxobutanoic acid. (R)-2,3-Dihydroxy-3-methylbutanoate <=> 3-Methyl-2-oxobutanoic acid + H2O (R04441, EC 4.2.1.9). Catalysed by dihydroxy-acid dehydratase: PA1R_gp3864.
(5) 3-Methyl-2-oxobutanoic acid <=> L-Valine. L-Valine + 2-Oxoglutarate <=> 3-Methyl-2-oxobutanoic acid + L-Glutamate (R01214, EC 2.6.1.42). Catalysed by branched-chain amino acid aminotransferase: PA1R_gp2938.
(6) New starting compound: 2-Oxobutanoate <=> (S)-2-Aceto-2-hydroxybutanoate. Pyruvate + 2-Oxobutanoate <=> (S)-2-Aceto-2-hydroxybutanoate + CO2 (R08648, EC 2.2.1.6). Catalysed by acetolactate synthase I/II/III large subunit: PA1R_gp2071, PA1R_gp2612, PA1R_gp5013; acetolactate synthase I/III small subunit: PA1R_gp2611.
(7) (S)-2-Aceto-2-hydroxybutanoate <=> (R)-3-Hydroxy-3-methyl-2-oxopentanoate (R05069, EC 1.1.1.86). Catalysed by ketol-acid reductoisomerase: PA1R_gp2610.
(8) (R)-3-Hydroxy-3-methyl-2-oxopentanoate => (R)-2,3-Dihydroxy-3-methylpentanoate. (R)-2,3-Dihydroxy-3-methylpentanoate + NADP+ <=> (R)-3-Hydroxy-3-methyl-2-oxopentanoate + NADPH + H+ (R05068, EC 1.1.1.86). Catalysed by ketol-acid reductoisomerase: PA1R_gp2610.
(9) (R)-2,3-Dihydroxy-3-methylpentanoate <=> (S)-3-Methyl-2-oxopentanoic acid. (R)-2,3-Dihydroxy-3-methylpentanoate <=> (S)-3-Methyl-2-oxopentanoic acid + H2O (R05070, EC 4.2.1.9). Catalysed by dihydroxy-acid dehydratase: PA1R_gp3864.
(10) (S)-3-Methyl-2-oxopentanoic acid <=> L-Isoleucine. L-Isoleucine + 2-Oxoglutarate <=> (S)-3-Methyl-2-oxopentanoic acid + L-Glutamate (R02199, EC 2.6.1.42). Catalysed by branched-chain amino acid aminotransferase: PA1R_gp2938.

Heme biosynthesis, plants and bacteria, glutamate => heme (module M00121, complete in this genome)
(1) L-Glutamate <=> L-Glutamyl-tRNA(Glu). tRNA(Glu) + L-Glutamate + ATP <=> L-Glutamyl-tRNA(Glu) + Diphosphate + AMP (R05578, EC 6.1.1.17). Catalysed by glutamyl-tRNA synthetase: PA1R_gp0977.
(2) L-Glutamyl-tRNA(Glu) <=> (S)-4-Amino-5-oxopentanoate. L-Glutamyl-tRNA(Glu) + NADPH + H+ <=> (S)-4-Amino-5-oxopentanoate + tRNA(Glu) + NADP+ (R04109, EC 1.2.1.70). Catalysed by glutamyl-tRNA reductase: PA1R_gp2574.
(3) (S)-4-Amino-5-oxopentanoate <=> 5-Aminolevulinate. 5-Aminolevulinate <=> (S)-4-Amino-5-oxopentanoate (R02272, EC 5.4.3.8). Catalysed by glutamate-1-semialdehyde 2,1-aminomutase: PA1R_gp1868, PA1R_gp1977, PA1R_gp3457.
(4) 5-Aminolevulinate <=> Porphobilinogen. 2 5-Aminolevulinate <=> Porphobilinogen + 2 H2O (R00036, EC 4.2.1.24). Catalysed by porphobilinogen synthase: PA1R_gp3176.
(5) Porphobilinogen <=> Hydroxymethylbilane. 4 Porphobilinogen + H2O <=> Hydroxymethylbilane + 4 Ammonia (R00084, EC 2.5.1.61). Catalysed by hydroxymethylbilane synthase: PA1R_gp3194.
(6) Hydroxymethylbilane <=> Uroporphyrinogen III. Hydroxymethylbilane <=> Uroporphyrinogen III + H2O (R03165, EC 4.2.1.75). Catalysed by uroporphyrinogen-III synthase: PA1R_gp3193.
(7) Uroporphyrinogen III <=> Coproporphyrinogen III. Uroporphyrinogen III <=> Coproporphyrinogen III + 4 CO2 (R03197, EC 4.1.1.37). Catalysed by uroporphyrinogen decarboxylase: PA1R_gp2960.
(8) Coproporphyrinogen III <=> Protoporphyrinogen IX. Coproporphyrinogen III + Oxygen <=> Protoporphyrinogen IX + 2 CO2 + 2 H2O (R03220, EC 1.3.3.3). Catalysed by coproporphyrinogen III oxidase: PA1R_gp3534. Alternatively: Coproporphyrinogen III + 2 S-Adenosyl-L-methionine <=> Protoporphyrinogen IX + 2 CO2 + 2 L-Methionine + 2 5'-Deoxyadenosine (R06895, EC 1.3.98.3). Catalysed by oxygen-independent coproporphyrinogen III oxidase: PA1R_gp5127.
(9) Protoporphyrinogen IX <=> Protoporphyrin. Protoporphyrinogen IX + 3 Acceptor <=> Protoporphyrin + 3 Reduced acceptor (R12605, EC 1.3.99.-). Catalysed by protoporphyrinogen IX oxidase: PA1R_gp4161.
(10) Protoporphyrin <=> Heme. Protoporphyrin + Fe2+ <=> Heme + 2 H+ (R00310, EC 4.98.1.1). Catalysed by protoporphyrin/coproporphyrin ferrochelatase: PA1R_gp2563.

Histidine biosynthesis, PRPP => histidine (module M00026, complete in this genome)
(1) 5-Phospho-alpha-D-ribose 1-diphosphate <=> 1-(5-Phospho-D-ribosyl)-ATP. 1-(5-Phospho-D-ribosyl)-ATP + Diphosphate <=> ATP + 5-Phospho-alpha-D-ribose 1-diphosphate (R01071, EC 2.4.2.17). Catalysed by ATP phosphoribosyltransferase: PA1R_gp2349; ATP phosphoribosyltransferase regulatory subunit: PA1R_gp2863.
(2) 1-(5-Phospho-D-ribosyl)-ATP <=> Phosphoribosyl-AMP. 1-(5-Phospho-D-ribosyl)-ATP + H2O <=> Phosphoribosyl-AMP + Diphosphate (R04035, EC 3.6.1.31). Catalysed by phosphoribosyl-ATP pyrophosphohydrolase: PA1R_gp2993.
(3) Phosphoribosyl-AMP <=> 5-(5-Phospho-D-ribosylaminoformimino)-1-(5-phosphoribosyl)-imidazole-4-carboxamide. Phosphoribosyl-AMP + H2O <=> 5-(5-Phospho-D-ribosylaminoformimino)-1-(5-phosphoribosyl)-imidazole-4-carboxamide (R04037, EC 3.5.4.19). Catalysed by phosphoribosyl-AMP cyclohydrolase: PA1R_gp2992.
(4) 5-(5-Phospho-D-ribosylaminoformimino)-1-(5-phosphoribosyl)-imidazole-4-carboxamide <=> N-(5'-Phospho-D-1'-ribulosylformimino)-5-amino-1-(5''-phospho-D-ribosyl)-4-imidazolecarboxamide (R04640, EC 5.3.1.16). Catalysed by phosphoribosylformimino-5-aminoimidazole carboxamide ribotide isomerase: PA1R_gp3068.
(5) N-(5'-Phospho-D-1'-ribulosylformimino)-5-amino-1-(5''-phospho-D-ribosyl)-4-imidazolecarboxamide <=> D-erythro-1-(Imidazol-4-yl)glycerol 3-phosphate. N-(5'-Phospho-D-1'-ribulosylformimino)-5-amino-1-(5''-phospho-D-ribosyl)-4-imidazolecarboxamide + L-Glutamine <=> D-erythro-1-(Imidazol-4-yl)glycerol 3-phosphate + 1-(5'-Phosphoribosyl)-5-amino-4-imidazolecarboxamide + L-Glutamate (R04558, EC 4.3.2.10). Catalysed by imidazole glycerol-phosphate synthase subunit HisF: PA1R_gp3067; imidazole glycerol-phosphate synthase subunit HisH: PA1R_gp3070.
(6) D-erythro-1-(Imidazol-4-yl)glycerol 3-phosphate <=> 3-(Imidazol-4-yl)-2-oxopropyl phosphate. D-erythro-1-(Imidazol-4-yl)glycerol 3-phosphate <=> 3-(Imidazol-4-yl)-2-oxopropyl phosphate + H2O (R03457, EC 4.2.1.19). Catalysed by imidazoleglycerol-phosphate dehydratase: PA1R_gp3071.
(7) 3-(Imidazol-4-yl)-2-oxopropyl phosphate <=> L-Histidinol phosphate. L-Histidinol phosphate + 2-Oxoglutarate <=> 3-(Imidazol-4-yl)-2-oxopropyl phosphate + L-Glutamate (R03243, EC 2.6.1.9). Catalysed by histidinol-phosphate aminotransferase: PA1R_gp0326, PA1R_gp0996, PA1R_gp2347.
(8) L-Histidinol phosphate <=> L-Histidinol. L-Histidinol phosphate + H2O <=> L-Histidinol + Orthophosphate (R03013, EC 3.1.3.15). Catalysed by histidinol-phosphatase (PHP family): PA1R_gp4328; histidinol-phosphatase: PA1R_gp3846, PA1R_gp4756.
(9) L-Histidinol <=> L-Histidinal. L-Histidinol + NAD+ <=> L-Histidinal + NADH + H+ (R03012, EC 1.1.1.23). Catalysed by histidinol dehydrogenase: PA1R_gp2348.
(10) L-Histidinal <=> L-Histidine. L-Histidinal + H2O + NAD+ <=> L-Histidine + NADH + H+ (R01163, EC 1.1.1.23). Catalysed by histidinol dehydrogenase: PA1R_gp2348.

Lysine biosynthesis, succinyl-DAP pathway, aspartate => lysine (module M00016, complete in this genome)
(1) L-Aspartate <=> 4-Phospho-L-aspartate. ATP + L-Aspartate <=> ADP + 4-Phospho-L-aspartate (R00480, EC 2.7.2.4). Catalysed by aspartate kinase: PA1R_gp4427.
(2) 4-Phospho-L-aspartate <=> L-Aspartate 4-semialdehyde. L-Aspartate 4-semialdehyde + Orthophosphate + NADP+ <=> 4-Phospho-L-aspartate + NADPH + H+ (R02291, EC 1.2.1.11). Catalysed by aspartate-semialdehyde dehydrogenase: PA1R_gp0956.
(3) L-Aspartate 4-semialdehyde <=> (2S,4S)-4-Hydroxy-2,3,4,5-tetrahydrodipicolinate. L-Aspartate 4-semialdehyde + Pyruvate <=> (2S,4S)-4-Hydroxy-2,3,4,5-tetrahydrodipicolinate + H2O (R10147, EC 4.3.3.7). Catalysed by 4-hydroxy-tetrahydrodipicolinate synthase: PA1R_gp2079, PA1R_gp3737, PA1R_gp4607.
(4) (2S,4S)-4-Hydroxy-2,3,4,5-tetrahydrodipicolinate <=> 2,3,4,5-Tetrahydrodipicolinate. 2,3,4,5-Tetrahydrodipicolinate + NAD+ + H2O <=> (2S,4S)-4-Hydroxy-2,3,4,5-tetrahydrodipicolinate + NADH + H+ (R04198, EC 1.17.1.8). Catalysed by 4-hydroxy-tetrahydrodipicolinate reductase: PA1R_gp2675. Alternatively: 2,3,4,5-Tetrahydrodipicolinate + NADP+ + H2O <=> (2S,4S)-4-Hydroxy-2,3,4,5-tetrahydrodipicolinate + NADPH + H+ (R04199, EC 1.17.1.8). Catalysed by 4-hydroxy-tetrahydrodipicolinate reductase: PA1R_gp2675.
(5) 2,3,4,5-Tetrahydrodipicolinate <=> N-Succinyl-2-L-amino-6-oxoheptanedioate. Succinyl-CoA + 2,3,4,5-Tetrahydrodipicolinate + H2O <=> CoA + N-Succinyl-2-L-amino-6-oxoheptanedioate (R04365, EC 2.3.1.117). Catalysed by 2,3,4,5-tetrahydropyridine-2,6-dicarboxylate N-succinyltransferase: PA1R_gp1523.
(6) N-Succinyl-2-L-amino-6-oxoheptanedioate <=> N-Succinyl-LL-2,6-diaminoheptanedioate. N-Succinyl-LL-2,6-diaminoheptanedioate + 2-Oxoglutarate <=> N-Succinyl-2-L-amino-6-oxoheptanedioate + L-Glutamate (R04475, EC 2.6.1.17). Catalysed by acetylornithine/N-succinyldiaminopimelate aminotransferase: PA1R_gp4040; N-succinyldiaminopimelate aminotransferase: PA1R_gp1476.
(7) N-Succinyl-LL-2,6-diaminoheptanedioate <=> LL-2,6-Diaminoheptanedioate. N-Succinyl-LL-2,6-diaminoheptanedioate + H2O <=> Succinate + LL-2,6-Diaminoheptanedioate (R02734, EC 3.5.1.18). Catalysed by succinyl-diaminopimelate desuccinylase: PA1R_gp4773.
(8) LL-2,6-Diaminoheptanedioate <=> meso-2,6-Diaminoheptanedioate (R02735, EC 5.1.1.7). Catalysed by diaminopimelate epimerase: PA1R_gp3212.
(9) meso-2,6-Diaminoheptanedioate <=> L-Lysine. meso-2,6-Diaminoheptanedioate <=> L-Lysine + CO2 (R00451, EC 4.1.1.20). Catalysed by diaminopimelate decarboxylase: PA1R_gp3211.

Cobalamin biosynthesis, cobyrinate a,c-diamide => cobalamin (module M00122, complete in this genome)
(1) Cob(II)yrinate a,c diamide <=> Adenosyl cobyrinate a,c diamide. 2 ATP + 2 Cob(II)yrinate a,c diamide + [Reduced NADPH---hemoprotein reductase] <=> 2 Triphosphate + 2 Adenosyl cobyrinate a,c diamide + [Oxidized NADPH---hemoprotein reductase] (R12184, EC 2.5.1.17). Catalysed by cob(I)alamin adenosyltransferase: PA1R_gp2299; cob(I)alamin adenosyltransferase: PA1R_gp4879.
(2) Adenosyl cobyrinate a,c diamide <=> Adenosyl cobyrinate hexaamide. Adenosyl cobyrinate a,c diamide + 4 L-Glutamine + 4 ATP + 4 H2O <=> Adenosyl cobyrinate hexaamide + 4 L-Glutamate + 4 Orthophosphate + 4 ADP (R05225, EC 6.3.5.10). Catalysed by adenosylcobyric acid synthase: PA1R_gp4884.
(3) Adenosyl cobyrinate hexaamide <=> Adenosyl cobinamide. ATP + Adenosyl cobyrinate hexaamide + (R)-1-Aminopropan-2-ol <=> ADP + Orthophosphate + Adenosyl cobinamide (R07302, EC 6.3.1.10). Catalysed by cobalamin biosynthesis protein CobC: PA1R_gp4883; adenosylcobinamide-phosphate synthase: PA1R_gp4882.
(4) Adenosyl cobinamide <=> Adenosyl cobinamide phosphate. Adenosyl cobinamide + ATP <=> Adenosyl cobinamide phosphate + ADP (R05221, EC 2.7.1.156). Catalysed by adenosylcobinamide kinase / adenosylcobinamide-phosphate guanylyltransferase: PA1R_gp4885. Alternatively: Adenosyl cobinamide + GTP <=> Adenosyl cobinamide phosphate + GDP (R06558, EC 2.7.1.156). Catalysed by adenosylcobinamide kinase / adenosylcobinamide-phosphate guanylyltransferase: PA1R_gp4885.
- Alternative to steps 3-4: Adenosyl cobyrinate hexaamide <=> Adenosyl cobinamide phosphate. Adenosyl cobyrinate hexaamide + D-1-Aminopropan-2-ol O-phosphate + ATP <=> Adenosyl cobinamide phosphate + ADP + Orthophosphate (R06529, EC 6.3.1.10). Catalysed by cobalamin biosynthesis protein CobC: PA1R_gp4883; adenosylcobinamide-phosphate synthase: PA1R_gp4882.
(5) Adenosyl cobinamide phosphate <=> Adenosine-GDP-cobinamide. Adenosyl cobinamide phosphate + GTP <=> Adenosine-GDP-cobinamide + Diphosphate (R05222, EC 2.7.7.62). Catalysed by adenosylcobinamide kinase / adenosylcobinamide-phosphate guanylyltransferase: PA1R_gp4885.
(6) New starting compound: Dimethylbenzimidazole <=> N1-(5-Phospho-alpha-D-ribosyl)-5,6-dimethylbenzimidazole. Nicotinate D-ribonucleotide + Dimethylbenzimidazole <=> Nicotinate + N1-(5-Phospho-alpha-D-ribosyl)-5,6-dimethylbenzimidazole + H+ (R04148, EC 2.4.2.21). Catalysed by nicotinate-nucleotide--dimethylbenzimidazole phosphoribosyltransferase: PA1R_gp4886.
(7) N1-(5-Phospho-alpha-D-ribosyl)-5,6-dimethylbenzimidazole <=> alpha-Ribazole. N1-(5-Phospho-alpha-D-ribosyl)-5,6-dimethylbenzimidazole + H2O <=> alpha-Ribazole + Orthophosphate (R04594, EC 3.1.3.73). Catalysed by alpha-ribazole phosphatase: PA1R_gp4887.
(8) Adenosine-GDP-cobinamide + alpha-Ribazole <=> Cobamide coenzyme. Cobamide coenzyme + GMP <=> Adenosine-GDP-cobinamide + alpha-Ribazole (R05223, EC 2.7.8.26). Catalysed by adenosylcobinamide-GDP ribazoletransferase: PA1R_gp4888.

Pimeloyl-ACP biosynthesis, BioC-BioH pathway, malonyl-ACP => pimeloyl-ACP (module M00572, complete in this genome)
(1) Malonyl-[acyl-carrier protein] <=> Malonyl-[acp] methyl ester. S-Adenosyl-L-methionine + Malonyl-[acyl-carrier protein] <=> S-Adenosyl-L-homocysteine + Malonyl-[acp] methyl ester (R09543, EC 2.1.1.197). Catalysed by malonyl-CoA O-methyltransferase: PA1R_gp4012.
(2) Malonyl-[acp] methyl ester <=> 3-Ketoglutaryl-[acp] methyl ester. Malonyl-[acp] methyl ester + Malonyl-[acyl-carrier protein] <=> 3-Ketoglutaryl-[acp] methyl ester + CO2 + Acyl-carrier protein (R10115, EC 2.3.1.179, 2.3.1.41). Catalysed by 3-oxoacyl-[acyl-carrier-protein] synthase I: PA1R_gp3612, PA1R_gp5190; 3-oxoacyl-[acyl-carrier-protein] synthase II: PA1R_gp0798, PA1R_gp4975.
(3) 3-Ketoglutaryl-[acp] methyl ester <=> 3-Hydroxyglutaryl-[acp] methyl ester. 3-Ketoglutaryl-[acp] methyl ester + NADPH + H+ <=> 3-Hydroxyglutaryl-[acp] methyl ester + NADP+ (R10116, EC 1.1.1.100). Catalysed by 3-oxoacyl-[acyl-carrier protein] reductase: PA1R_gp0800, PA1R_gp1978, PA1R_gp2289, PA1R_gp2703, PA1R_gp3458, PA1R_gp3696, PA1R_gp5052.
(4) 3-Hydroxyglutaryl-[acp] methyl ester <=> Enoylglutaryl-[acp] methyl ester. 3-Hydroxyglutaryl-[acp] methyl ester <=> Enoylglutaryl-[acp] methyl ester + H2O (R10117, EC 4.2.1.59). Catalysed by 3-hydroxyacyl-[acyl-carrier-protein] dehydratase: PA1R_gp1462.
(5) Enoylglutaryl-[acp] methyl ester <=> Glutaryl-[acp] methyl ester. Enoylglutaryl-[acp] methyl ester + NADPH + H+ <=> Glutaryl-[acp] methyl ester + NADP+ (R10118, EC 1.3.1.10). Catalysed by enoyl-[acyl-carrier protein] reductase I: PA1R_gp5431.
(6) Glutaryl-[acp] methyl ester <=> 3-Ketopimeloyl-[acp] methyl ester. Glutaryl-[acp] methyl ester + Malonyl-[acyl-carrier protein] <=> 3-Ketopimeloyl-[acp] methyl ester + CO2 + Acyl-carrier protein (R10119, EC 2.3.1.179, 2.3.1.41). Catalysed by 3-oxoacyl-[acyl-carrier-protein] synthase I: PA1R_gp3612, PA1R_gp5190; 3-oxoacyl-[acyl-carrier-protein] synthase II: PA1R_gp0798, PA1R_gp4975.
(7) 3-Ketopimeloyl-[acp] methyl ester <=> 3-Hydroxypimeloyl-[acp] methyl ester. 3-Ketopimeloyl-[acp] methyl ester + NADPH + H+ <=> 3-Hydroxypimeloyl-[acp] methyl ester + NADP+ (R10120, EC 1.1.1.100). Catalysed by 3-oxoacyl-[acyl-carrier protein] reductase: PA1R_gp0800, PA1R_gp1978, PA1R_gp2289, PA1R_gp2703, PA1R_gp3458, PA1R_gp3696, PA1R_gp5052.
(8) 3-Hydroxypimeloyl-[acp] methyl ester <=> Enoylpimeloyl-[acp] methyl ester. 3-Hydroxypimeloyl-[acp] methyl ester <=> Enoylpimeloyl-[acp] methyl ester + H2O (R10121, EC 4.2.1.59). Catalysed by 3-hydroxyacyl-[acyl-carrier-protein] dehydratase: PA1R_gp1462.
(9) Enoylpimeloyl-[acp] methyl ester <=> Pimeloyl-[acyl-carrier protein] methyl ester. Enoylpimeloyl-[acp] methyl ester + NADPH + H+ <=> Pimeloyl-[acyl-carrier protein] methyl ester + NADP+ (R10122, EC 1.3.1.10). Catalysed by enoyl-[acyl-carrier protein] reductase I: PA1R_gp5431.
(10) Pimeloyl-[acyl-carrier protein] methyl ester <=> Pimeloyl-[acyl-carrier protein]. Pimeloyl-[acyl-carrier protein] methyl ester + H2O <=> Pimeloyl-[acyl-carrier protein] + Methanol (R09725, EC 3.1.1.85). Catalysed by pimeloyl-[acyl-carrier protein] methyl ester esterase: PA1R_gp4011.

Riboflavin biosynthesis, plants and bacteria, GTP => riboflavin/FMN/FAD (module M00125, complete in this genome)
(1) GTP <=> 2,5-Diamino-6-(5-phospho-D-ribosylamino)pyrimidin-4(3H)-one. GTP + 4 H2O <=> Formate + 2,5-Diamino-6-(5-phospho-D-ribosylamino)pyrimidin-4(3H)-one + 2 Orthophosphate (R00425, EC 3.5.4.25). Catalysed by GTP cyclohydrolase II: PA1R_gp1935; 3,4-dihydroxy 2-butanone 4-phosphate synthase / GTP cyclohydrolase II: PA1R_gp1942.
(2) 2,5-Diamino-6-(5-phospho-D-ribosylamino)pyrimidin-4(3H)-one <=> 5-Amino-6-(5'-phosphoribosylamino)uracil. 2,5-Diamino-6-(5-phospho-D-ribosylamino)pyrimidin-4(3H)-one + H2O <=> 5-Amino-6-(5'-phosphoribosylamino)uracil + Ammonia (R03459, EC 3.5.4.26). Catalysed by diaminohydroxyphosphoribosylaminopyrimidine deaminase / 5-amino-6-(5-phosphoribosylamino)uracil reductase: PA1R_gp1944.
(3) 5-Amino-6-(5'-phosphoribosylamino)uracil <=> 5-Amino-6-(5'-phospho-D-ribitylamino)uracil. 5-Amino-6-(5'-phospho-D-ribitylamino)uracil + NADP+ <=> 5-Amino-6-(5'-phosphoribosylamino)uracil + NADPH + H+ (R03458, EC 1.1.1.193). Catalysed by diaminohydroxyphosphoribosylaminopyrimidine deaminase / 5-amino-6-(5-phosphoribosylamino)uracil reductase: PA1R_gp1944.
(4) 5-Amino-6-(5'-phospho-D-ribitylamino)uracil <=> 5-Amino-6-(1-D-ribitylamino)uracil. 5-Amino-6-(5'-phospho-D-ribitylamino)uracil + H2O <=> 5-Amino-6-(1-D-ribitylamino)uracil + Orthophosphate (R07280, EC 3.1.3.104). Catalysed by FMN hydrolase / 5-amino-6-(5-phospho-D-ribitylamino)uracil phosphatase: PA1R_gp3215.
(5) New starting compound: D-Ribulose 5-phosphate <=> L-3,4-Dihydroxybutan-2-one 4-phosphate. D-Ribulose 5-phosphate <=> L-3,4-Dihydroxybutan-2-one 4-phosphate + Formate (R07281, EC 4.1.99.12). Catalysed by 3,4-dihydroxy 2-butanone 4-phosphate synthase / GTP cyclohydrolase II: PA1R_gp1942.
(6) 5-Amino-6-(1-D-ribitylamino)uracil + L-3,4-Dihydroxybutan-2-one 4-phosphate <=> 6,7-Dimethyl-8-(D-ribityl)lumazine. 5-Amino-6-(1-D-ribitylamino)uracil + L-3,4-Dihydroxybutan-2-one 4-phosphate <=> 6,7-Dimethyl-8-(D-ribityl)lumazine + 2 H2O + Orthophosphate (R04457, EC 2.5.1.78). Catalysed by 6,7-dimethyl-8-ribityllumazine synthase: PA1R_gp1941.
(7) 6,7-Dimethyl-8-(D-ribityl)lumazine <=> Riboflavin. 2 6,7-Dimethyl-8-(D-ribityl)lumazine <=> Riboflavin + 5-Amino-6-(1-D-ribitylamino)uracil (R00066, EC 2.5.1.9). Catalysed by riboflavin synthase: PA1R_gp1943.
(8) Riboflavin <=> FMN. ATP + Riboflavin <=> ADP + FMN (R00549, EC 2.7.1.26). Catalysed by riboflavin kinase / FMN adenylyltransferase: PA1R_gp2465.
(9) FMN <=> FAD. ATP + FMN <=> Diphosphate + FAD (R00161, EC 2.7.7.2). Catalysed by riboflavin kinase / FMN adenylyltransferase: PA1R_gp2465.

Methionine salvage pathway (module M00034, complete in this genome)
(1) L-Methionine <=> S-Adenosyl-L-methionine. Orthophosphate + Diphosphate + S-Adenosyl-L-methionine <=> ATP + L-Methionine + H2O (R00177, EC 2.5.1.6). Catalysed by S-adenosylmethionine synthetase: PA1R_gp4057.
(2) S-Adenosyl-L-methionine <=> S-Adenosylmethioninamine. S-Adenosyl-L-methionine + H+ <=> S-Adenosylmethioninamine + CO2 (R00178, EC 4.1.1.50). Catalysed by S-adenosylmethionine decarboxylase: PA1R_gp2689, PA1R_gp4154.
(3) S-Adenosylmethioninamine <=> 5'-Methylthioadenosine. S-Adenosylmethioninamine + Putrescine <=> 5'-Methylthioadenosine + Spermidine (R01920, EC 2.5.1.16). Catalysed by spermidine synthase: PA1R_gp2690, PA1R_gp5267.
(4) 5'-Methylthioadenosine <=> 5-Methylthio-D-ribose. Reaction R01401. No gene is listed for this step.
(5) 5-Methylthio-D-ribose <=> S-Methyl-5-thio-D-ribose 1-phosphate. Reaction R04143. No gene is listed for this step.
- Alternative to steps 4-5: 5'-Methylthioadenosine <=> S-Methyl-5-thio-D-ribose 1-phosphate. 5'-Methylthioadenosine + Orthophosphate <=> Adenine + S-Methyl-5-thio-D-ribose 1-phosphate (R01402, EC 2.4.2.28). Catalysed by purine-nucleoside/S-methyl-5'-thioadenosine phosphorylase / adenosine deaminase: PA1R_gp2446, PA1R_gp5051.
(6) S-Methyl-5-thio-D-ribose 1-phosphate <=> S-Methyl-5-thio-D-ribulose 1-phosphate (R04420, EC 5.3.1.23). Catalysed by methylthioribose-1-phosphate isomerase: PA1R_gp1000.
(7) S-Methyl-5-thio-D-ribulose 1-phosphate <=> 2,3-Diketo-5-methylthiopentyl-1-phosphate. S-Methyl-5-thio-D-ribulose 1-phosphate <=> 2,3-Diketo-5-methylthiopentyl-1-phosphate + H2O (R07392, EC 4.2.1.109). Catalysed by methylthioribulose-1-phosphate dehydratase: PA1R_gp5263.
(8) 2,3-Diketo-5-methylthiopentyl-1-phosphate <=> 2-Hydroxy-3-keto-5-methylthiopentenyl-1-phosphate. Reaction R07393. No gene is listed for this step.
(9) 2-Hydroxy-3-keto-5-methylthiopentenyl-1-phosphate <=> 1,2-Dihydroxy-5-(methylthio)pent-1-en-3-one. Reaction R07394. No gene is listed for this step.
- Alternative to steps 8-9: 2,3-Diketo-5-methylthiopentyl-1-phosphate <=> 1,2-Dihydroxy-5-(methylthio)pent-1-en-3-one. 2,3-Diketo-5-methylthiopentyl-1-phosphate + H2O <=> 1,2-Dihydroxy-5-(methylthio)pent-1-en-3-one + Orthophosphate (R07395, EC 3.1.3.77). Catalysed by enolase-phosphatase E1: PA1R_gp5265.
(10) 1,2-Dihydroxy-5-(methylthio)pent-1-en-3-one <=> 4-Methylthio-2-oxobutanoic acid. 1,2-Dihydroxy-5-(methylthio)pent-1-en-3-one + Oxygen <=> 4-Methylthio-2-oxobutanoic acid + Formate (R07364, EC 1.13.11.54). Catalysed by 1,2-dihydroxy-3-keto-5-methylthiopentene dioxygenase: PA1R_gp5264.
(11) 4-Methylthio-2-oxobutanoic acid <=> L-Methionine. 4-Methylthio-2-oxobutanoic acid + L-Glutamate <=> L-Methionine + 2-Oxoglutarate (R07396, EC 2.6.1.57). Catalysed by aromatic-amino-acid transaminase: PA1R_gp0982.

Ubiquinone biosynthesis, prokaryotes, chorismate (+ polyprenyl-PP) => ubiquinol (module M00117, complete in this genome)
(1) Chorismate <=> 4-Hydroxybenzoate. 4-Hydroxybenzoate + Pyruvate <=> Chorismate (R01302, EC 4.1.3.40). Catalysed by chorismate lyase: PA1R_gp3287.
(2) 4-Hydroxybenzoate + all-trans-Polyprenyl diphosphate <=> 4-Hydroxy-3-polyprenylbenzoate. all-trans-Polyprenyl diphosphate + 4-Hydroxybenzoate <=> 4-Hydroxy-3-polyprenylbenzoate + Diphosphate (R05000, EC 2.5.1.39). Catalysed by 4-hydroxybenzoate polyprenyltransferase: PA1R_gp3288.
(3) 4-Hydroxy-3-polyprenylbenzoate <=> 2-Polyprenylphenol. 2-Polyprenylphenol + CO2 <=> 4-Hydroxy-3-polyprenylbenzoate (R04985, EC 4.1.1.98). Catalysed by 4-hydroxy-3-polyprenylbenzoate decarboxylase: PA1R_gp3170; flavin prenyltransferase: PA1R_gp1908.
(4) 2-Polyprenylphenol <=> 2-Polyprenyl-6-hydroxyphenol. 2-Polyprenylphenol + NADPH + H+ + Oxygen <=> 2-Polyprenyl-6-hydroxyphenol + NADP+ + H2O (R08768, EC 1.14.13.240). Catalysed by 2-polyprenylphenol 6-hydroxylase: PA1R_gp3154.
(5) 2-Polyprenyl-6-hydroxyphenol <=> 2-Polyprenyl-6-methoxyphenol. 2-Polyprenyl-6-hydroxyphenol + S-Adenosyl-L-methionine <=> 2-Polyprenyl-6-methoxyphenol + S-Adenosyl-L-homocysteine (R08769, EC 2.1.1.222). Catalysed by 2-polyprenyl-6-hydroxyphenyl methylase / 3-demethylubiquinone-9 3-methyltransferase: PA1R_gp1002.
(6) 2-Polyprenyl-6-methoxyphenol <=> 2-Methoxy-6-all-trans-polyprenyl-1,4-benzoquinol. 2-Polyprenyl-6-methoxyphenol + Oxygen <=> 2-Methoxy-6-all-trans-polyprenyl-1,4-benzoquinol + H2O (R12658, EC 1.14.13.-). Catalysed by 2-octaprenyl-6-methoxyphenol hydroxylase: PA1R_gp3156.
(7) 2-Methoxy-6-all-trans-polyprenyl-1,4-benzoquinol <=> 5-Methoxy-2-methyl-3-(all-trans-polyprenyl)benzene-1,4-diol. S-Adenosyl-L-methionine + 2-Methoxy-6-all-trans-polyprenyl-1,4-benzoquinol <=> S-Adenosyl-L-homocysteine + 5-Methoxy-2-methyl-3-(all-trans-polyprenyl)benzene-1,4-diol (R09737, EC 2.1.1.201). Catalysed by demethylmenaquinone methyltransferase / 2-methoxy-6-polyprenyl-1,4-benzoquinol methylase: PA1R_gp2989.
(8) 5-Methoxy-2-methyl-3-(all-trans-polyprenyl)benzene-1,4-diol <=> 3-Demethylubiquinol. 5-Methoxy-2-methyl-3-(all-trans-polyprenyl)benzene-1,4-diol + Reduced acceptor + Oxygen <=> 3-Demethylubiquinol + Acceptor + H2O (R12067, EC 1.14.99.60). Catalysed by 3-demethoxyubiquinol 3-hydroxylase: PA1R_gp4155.
(9) 3-Demethylubiquinol <=> Ubiquinol. S-Adenosyl-L-methionine + 3-Demethylubiquinol <=> S-Adenosyl-L-homocysteine + Ubiquinol (R12657, EC 2.1.1.64). Catalysed by 2-polyprenyl-6-hydroxyphenyl methylase / 3-demethylubiquinone-9 3-methyltransferase: PA1R_gp1002.

Methylcitrate cycle (module M00982, complete in this genome)
(1) Oxaloacetate + Propanoyl-CoA <=> 2-Methylcitrate. 2-Methylcitrate + CoA <=> Propanoyl-CoA + Oxaloacetate + H2O (R00931, EC 2.3.3.5). Catalysed by 2-methylcitrate synthase: PA1R_gp4289.
(2) 2-Methylcitrate <=> 2-Methyl-trans-aconitate. 2-Methylcitrate <=> 2-Methyl-trans-aconitate + H2O (R11263, EC 4.2.1.117). Catalysed by 2-methylcitrate dehydratase (2-methyl-trans-aconitate forming): PA1R_gp4288.
(3) 2-Methyl-trans-aconitate <=> (Z)-But-2-ene-1,2,3-tricarboxylate (R11264, EC 5.3.3.-). Catalysed by 2-methylaconitate isomerase: PA1R_gp4287.
- Alternative to steps 2-3: 2-Methylcitrate <=> (Z)-But-2-ene-1,2,3-tricarboxylate. 2-Methylcitrate <=> (Z)-But-2-ene-1,2,3-tricarboxylate + H2O (R04424, EC 4.2.1.79). Catalysed by 2-methylcitrate dehydratase: PA1R_gp4286.
